One subsystem of AGORA2 Streptococcus pneumoniae GA16531, a genome-scale metabolic model of Streptococcus pneumoniae GA16531, version 2.01: 11 reactions and 10 genes.

- N6-(1,2-Dicarboxyethyl)-AMP ⇌ AMP + Fumarate in the cytosol. adenylsuccinate lyase (EC 4.3.2.2), encoded by SPAR40_RS04380.
- (S)-2-[5-Amino-1-(5-phospho-D-ribosyl)imidazole-4-carboxamido]succinate ⇌ 5-Amino-1-(5-Phospho-D-ribosyl)imidazole-4-carboxamide + Fumarate in the cytosol. adenylosuccinate lyase (EC 4.3.2.2), encoded by SPAR40_RS04380.
- 10-Formyltetrahydrofolate + 5-Amino-1-(5-Phospho-D-ribosyl)imidazole-4-carboxamide ⇌ 5-Formamido-1-(5-phospho-D-ribosyl)imidazole-4-carboxamide + 5,6,7,8-Tetrahydrofolate in the cytosol. Phosphoribosylaminoimidazolecarboxamide Formyltransferase (EC 2.1.2.3), encoded by 760781.3.64_12.peg.
- H2O + IMP ⇌ 5-Formamido-1-(5-phospho-D-ribosyl)imidazole-4-carboxamide in the cytosol. IMP Cyclohydrolase (EC 2.1.2.3, 3.5.4.10), encoded by 760781.3.64_12.peg.
- L-glutamine + H2O + 5-Phospho-alpha-D-ribose 1-diphosphate → L-glutamate + Diphosphate + 5-Phospho-beta-D-ribosylamine in the cytosol. Glutamine Phosphoribosyldiphosphate Amidotransferase (EC 2.4.2.14), encoded by 760781.3.60.peg.
- ATP + Glycine + 5-Phospho-beta-D-ribosylamine → ADP + N1-(5-Phospho-D-ribosyl)glycinamide + H+ + phosphate in the cytosol. phosphoribosylglycinamide synthetase (EC 6.3.4.13), encoded by 760781.3.65.peg.
- 10-Formyltetrahydrofolate + N1-(5-Phospho-D-ribosyl)glycinamide → N2-Formyl-N1-(5-phospho-D-ribosyl)glycinamide + H+ + 5,6,7,8-Tetrahydrofolate in the cytosol. phosphoribosylglycinamide formyltransferase, irreversible (EC 2.1.2.2), encoded by 760781.3.62_3.peg.
- ATP + N2-Formyl-N1-(5-phospho-D-ribosyl)glycinamide + L-glutamine + H2O → ADP + 2-(Formamido)-N1-(5-phospho-D-ribosyl)acetamidine + L-glutamate + H+ + phosphate in the cytosol. Phosphoribosylformylglycinamidine Synthase (EC 6.3.5.3), encoded by 760781.3.59_5_6.peg or 760781.3.59_5_6.peg.
- ATP + 2-(Formamido)-N1-(5-phospho-D-ribosyl)acetamidine → ADP + 5-amino-1-(5-phospho-D-ribosyl)imidazole + 2 H+ + phosphate in the cytosol. phosphoribosylaminoimidazole synthase (EC 6.3.3.1), encoded by 760781.3.61_8.peg.
- 5-amino-1-(5-phospho-D-ribosyl)imidazole + ATP + Bicarbonate → 5-amino-1-(5-phospho-D-ribosyl)imidazole-4-carboxylate + ADP + H+ + phosphate in the cytosol. Phosphoribosylaminoimidazole carboxylase (EC 4.1.1.21), encoded by 760781.3.67_22.peg or 760781.3.68_9.peg.
- 5-amino-1-(5-phospho-D-ribosyl)imidazole-4-carboxylate + L-aspartate + ATP → (S)-2-[5-Amino-1-(5-phospho-D-ribosyl)imidazole-4-carboxamido]succinate + ADP + H+ + phosphate in the cytosol. phosphoribosylaminoimidazolesuccinocarboxamide synthase (EC 6.3.2.6), encoded by 760781.3.58_10.peg.

Genes: SPAR40_RS04380, 760781.3.64_12.peg, 760781.3.67_22.peg, 760781.3.68_9.peg, 760781.3.62_3.peg, 760781.3.60.peg, 760781.3.65.peg, 760781.3.61_8.peg, 760781.3.58_10.peg, 760781.3.59_5_6.peg

Subsystem: Purine synthesis